A KEGG organism pathway
Organism: Mycobacterium tuberculosis Erdman = ATCC 35801 (Prokaryotes > Bacteria > Actinomycetota > Mycobacterium)
Projected from a reference pathway through KEGG orthologs, so not all of it need apply to this organism.

[Reactions]
  L-4-Hydroxyphenylglycine + L-Arginine + L-Serine => Nocardicin G. 5 ATP + 3 L-4-Hydroxyphenylglycine + L-Arginine + L-Serine + H2O <=> 5 AMP + 5 Diphosphate + Nocardicin G + L-4-Hydroxyphenylglycyl-L-arginine (R10880). Catalysed by MbtH protein: mbtH (ERDMAN_2612).
  L-Aspartate => 4-Phospho-L-aspartate. ATP + L-Aspartate <=> ADP + 4-Phospho-L-aspartate (R00480, EC 2.7.2.4). Catalysed by aspartate kinase: ask (ERDMAN_4063).
  Sulfate => Adenylyl sulfate. ATP + Sulfate <=> Diphosphate + Adenylyl sulfate (R00529, EC 2.7.7.4). Catalysed by bifunctional enzyme CysN/CysC: cysN (ERDMAN_1436); sulfate adenylyltransferase subunit 2: cysD (ERDMAN_1435).
  Pyruvate + L-Aspartate 4-semialdehyde => (2S,4S)-4-Hydroxy-2,3,4,5-tetrahydrodipicolinate. L-Aspartate 4-semialdehyde + Pyruvate <=> (2S,4S)-4-Hydroxy-2,3,4,5-tetrahydrodipicolinate + H2O (R10147, EC 4.3.3.7). Catalysed by 4-hydroxy-tetrahydrodipicolinate synthase: dapA (ERDMAN_3018).
  (2S,4S)-4-Hydroxy-2,3,4,5-tetrahydrodipicolinate => 2,3,4,5-Tetrahydrodipicolinate. 2,3,4,5-Tetrahydrodipicolinate + NAD+ + H2O <=> (2S,4S)-4-Hydroxy-2,3,4,5-tetrahydrodipicolinate + NADH + H+ (R04198, EC 1.17.1.8). Catalysed by 4-hydroxy-tetrahydrodipicolinate reductase: dapB (ERDMAN_3039).
  (2S,4S)-4-Hydroxy-2,3,4,5-tetrahydrodipicolinate => 2,3,4,5-Tetrahydrodipicolinate. 2,3,4,5-Tetrahydrodipicolinate + NADP+ + H2O <=> (2S,4S)-4-Hydroxy-2,3,4,5-tetrahydrodipicolinate + NADPH + H+ (R04199, EC 1.17.1.8). Catalysed by 4-hydroxy-tetrahydrodipicolinate reductase: dapB.

[Other genes on the map]
  asd (ERDMAN_4062): aspartate-semialdehyde dehydrogenase [K00133; EC 1.2.1.11]

This pathway is Monobactam biosynthesis - Mycobacterium tuberculosis Erdman = ATCC 35801.
KEGG pathway mtn00261
Class: Metabolism > Biosynthesis of other secondary metabolites
